Cholesterol metabolism in Streptococcus agalactiae BSU252
Subsystem of AGORA2 Streptococcus agalactiae BSU252, a genome-scale metabolic model of Streptococcus agalactiae BSU252, version 2.01. It holds 4 reactions and 3 genes.

1. Dimethylallyltranstransferase, EC 2.5.1.1
   Dimethylallyl diphosphate + Isopentenyl diphosphate => Geranyl diphosphate + Diphosphate  (cytosol)
   Genes: unknown gene and SAG0092_RS113400 and unknown genes

2. Geranyltranstransferase, EC 2.5.1.10
   Geranyl diphosphate + Isopentenyl diphosphate => Farnesyl diphosphate + Diphosphate  (cytosol)
   Genes: (SAG0092_RS113400 and unknown genes or SAG0092_RS113400

3. Farnesyltranstransferase, EC 2.5.1.29
   Farnesyl diphosphate + Isopentenyl diphosphate => 2-trans,6-trans,10-trans-geranylgeranyl diphosphate(3-) + Diphosphate  (cytosol)
   Genes: SAG0092_RS116070

4. Farnesyltranstransferase (Trans, Trans, Cis-Geranylgeranyl Diphosphate-Generating), EC 2.5.1.-
   Farnesyl diphosphate + Isopentenyl diphosphate => Diphosphate + trans,trans,cis-Geranylgeranyl diphosphate  (cytosol)
   Genes: SAG0092_RS114270